Terpenoid backbone biosynthesis in Campylobacter jejuni subsp. jejuni serotype O:6 (strain 81116 / NCTC 11828)
Subsystem of Path2Models BMID000000141953, a genome-scale metabolic model of Campylobacter jejuni subsp. jejuni serotype O:6 (strain 81116 / NCTC 11828). It holds 15 reactions and 10 genes.
The model assigns no subsystems; reactions are grouped by the KEGG pathway of their KEGG reaction, so a group may be only a fragment of its pathway. Arrows are two-way because the pipeline did not curate directions.

reaction | equation | compartment | EC | gene rule | PMID
1-Deoxy-D-xylulose-5-phosphate pyruvate-lyase (carboxylating) | H(+) + pyruvate + D-glyceraldehyde 3-phosphate <=> CO(2) + 1-deoxy-D-xylulose 5-phosphate(2-) | intracellular | 2.2.1.7 | C8J_0298 | -
1-Deoxy-D-xylulose-5-phosphate isomeroreductase | H(+) + NADPH + 1-deoxy-D-xylulose 5-phosphate(2-) <=> 2-C-methyl-D-erythritol 4-phosphate(2-) + NADP(+) | intracellular | 1.1.1.267 | C8J_1262 | -
CTP: 2-C-Methyl-D-erythritol 4-phosphate cytidylyltransferase | H(+) + diphosphate(3-) + 4-CDP-2-C-methyl-D-erythritol(2-) <=> H(+) + 2-C-methyl-D-erythritol 4-phosphate(2-) + CTP(3-) | intracellular | 2.7.7.60 | C8J_1508 | -
dimethyallyl diphosphate:NADP+ oxidoreductase | Dimethylallyl diphosphate + H2O + NADP(+) <=> H(+) + NADPH + 1-hydroxy-2-methyl-2-(E)-butenyl 4-diphosphate | intracellular | 1.17.1.2 | C8J_0831 | -
(E)-4-hydroxy-3-methylbut-2-en-1-yl-diphosphate:oxidized ferredoxin oxidoreductase (hydrating) | H(+) + 2-C-methyl-D-erythritol 2,4-cyclic diphosphate(2-) + 2 reduced ferredoxin <=> 2 oxidized ferredoxin + H2O + 1-hydroxy-2-methyl-2-(E)-butenyl 4-diphosphate | intracellular | 1.17.7.1 | C8J_0654 | -
R08210 | Dimethylallyl diphosphate + H2O + NAD(+) <=> H(+) + NADH(2-) + 1-hydroxy-2-methyl-2-(E)-butenyl 4-diphosphate | intracellular | 1.17.1.2 | C8J_0831 | -
isopentenyl-diphosphate:NAD(P)+ oxidoreductase | H2O + NADP(+) + Isopentenyl diphosphate <=> H(+) + NADPH + 1-hydroxy-2-methyl-2-(E)-butenyl 4-diphosphate | intracellular | 1.17.1.2 | C8J_0831 | -
isopentenyl-diphosphate:NAD+ oxidoreductase | H2O + NAD(+) + Isopentenyl diphosphate <=> H(+) + NADH(2-) + 1-hydroxy-2-methyl-2-(E)-butenyl 4-diphosphate | intracellular | 1.17.1.2 | C8J_0831 | -
ATP:4-(Cytidine 5'-diphospho)-2-C-methyl-D-erythritol 2-phosphotransferase | H(+) + 4-CDP-2-C-methyl-D-erythritol 2-phosphate + ADP <=> 4-CDP-2-C-methyl-D-erythritol(2-) + ATP | intracellular | 2.7.1.148 | C8J_1045 | -
2-Phospho-4-(cytidine 5'-diphospho)-2-C-methyl-D-erythritol CMP-lyase (cyclizing) | 4-CDP-2-C-methyl-D-erythritol 2-phosphate <=> 2-C-methyl-D-erythritol 2,4-cyclic diphosphate(2-) + CMP | intracellular | 4.6.1.12 | C8J_1508 | -
GPPSYN-RXN | Dimethylallyl diphosphate + Isopentenyl diphosphate <=> Geranyl diphosphate + diphosphate(3-) | intracellular | 2.5.1.1, 2.5.1.10, 2.5.1.29 | C8J_1546 | -
Geranyl-diphosphate:isopentenyl-diphosphate geranyltrans-transferase | Geranyl diphosphate + Isopentenyl diphosphate <=> diphosphate(3-) + Farnesyl diphosphate | intracellular | 2.5.1.1, 2.5.1.10, 2.5.1.29 | C8J_1546 | -
(2E,6E)-farnesyl-diphosphate:isopentenyl-diphosphate cistransferase (adding 8 isopentenyl units) | Farnesyl diphosphate + 8 Isopentenyl diphosphate <=> 8 diphosphate(3-) + Undecaprenyl diphosphate | intracellular | 2.5.1.31 | C8J_0771 | -
(2E,6E)-farnesyl-diphosphate:isopentenyl-diphosphate farnesyltranstransferase (adding 5 isopentenyl units) | Farnesyl diphosphate + 5 Isopentenyl diphosphate <=> 5 diphosphate(3-) + all-trans-Octaprenyl diphosphate | intracellular | 2.5.1.90 | C8J_0502 | -
CAAX protease | H2O + S-Farnesyl protein <=> a peptide + Protein C-terminal S-farnesyl-L-cysteine | intracellular | 3.4.22.-, 3.4.24.84 | C8J_0690 | -

Genes: C8J_0298, C8J_1262, C8J_1508, C8J_1045, C8J_0654, C8J_0831, C8J_1546, C8J_0771, C8J_0502, C8J_0690